One subsystem of SRR9222322.asm1 (Gibbons-Lab/2021_microbiome_course_data), a genome-scale metabolic model of an organism or community that the file does not name: 137 reactions and 104 genes.
The model file names no subsystems; reactions are grouped by the subsystem or pathway that their identifiers have in BiGG, VMH, KEGG or MetaCyc, so a group may be only a fragment of its pathway.

reaction | equation | compartment | EC | gene rule | PMID
1,2 diacylglycerol transport via flipping (periplasm to cytoplasm, n-C12:0) | 1,2-Diacyl-sn-glycerol (didodecanoyl, n-C12:0) [periplasm] → 1,2-Diacyl-sn-glycerol (didodecanoyl, n-C12:0) [cytosol] | several | - | - | -
1,2 diacylglycerol transport via flipping (periplasm to cytoplasm, n-C14:0) | 1,2-Diacyl-sn-glycerol (ditetradecanoyl, n-C14:0) [periplasm] → 1,2-Diacyl-sn-glycerol (ditetradecanoyl, n-C14:0) [cytosol] | several | - | - | -
1,2 diacylglycerol transport via flipping (periplasm to cytoplasm, n-C14:1) | 1,2-Diacyl-sn-glycerol (ditetradec-7-enoyl, n-C14:1) [periplasm] → 1,2-Diacyl-sn-glycerol (ditetradec-7-enoyl, n-C14:1) [cytosol] | several | - | - | -
1,2 diacylglycerol transport via flipping (periplasm to cytoplasm, n-C16:0) | 1,2-Diacyl-sn-glycerol (dihexadecanoyl, n-C16:0) [periplasm] → 1,2-Diacyl-sn-glycerol (dihexadecanoyl, n-C16:0) [cytosol] | several | - | - | -
1,2 diacylglycerol transport via flipping (periplasm to cytoplasm, n-C16:1) | 1,2-Diacyl-sn-glycerol (dihexadec-9-enoyl, n-C16:1) [periplasm] → 1,2-Diacyl-sn-glycerol (dihexadec-9-enoyl, n-C16:1) [cytosol] | several | - | - | -
1,2 diacylglycerol transport via flipping (periplasm to cytoplasm, n-C18:0) | 1,2-Diacyl-sn-glycerol (dioctadecanoyl, n-C18:0) [periplasm] → 1,2-Diacyl-sn-glycerol (dioctadecanoyl, n-C18:0) [cytosol] | several | - | - | -
1,2 diacylglycerol transport via flipping (periplasm to cytoplasm, n-C18:1) | 1,2-Diacyl-sn-glycerol (dioctadec-11-enoyl, n-C18:1) [periplasm] → 1,2-Diacyl-sn-glycerol (dioctadec-11-enoyl, n-C18:1) [cytosol] | several | - | - | -
2-Acyl-sn-glycero-3-phosphatidate (n-C16:1) transporter via facilitated diffusion (periplasm) | 2-hexadec-9-enoyl-sn-glycerol 3-phosphate [periplasm] → 2-hexadec-9-enoyl-sn-glycerol 3-phosphate [cytosol] | several | - | - | -
2-Acyl-sn-glycero-3-phosphoethanolamine (n-C14:1) transporter via facilitated diffusion (periplasm) | 2-Acyl-sn-glycero-3-phosphoethanolamine (n-C14:1) [periplasm] → 2-Acyl-sn-glycero-3-phosphoethanolamine (n-C14:1) [cytosol] | several | - | - | -
5-Dehydro-D-gluconate transport via proton symport, reversible (periplasm) | 5-Dehydro-D-gluconate [periplasm] + H+ [periplasm] → 5-Dehydro-D-gluconate [cytosol] + H+ [cytosol] | several | - | k141_48_53 | -
N-Acetyl-D-glucosamine transport via PEP:Pyr PTS  (periplasm) | N-Acetyl-D-glucosamine [periplasm] + Phosphoenolpyruvate [cytosol] → N-Acetyl-D-glucosamine 6-phosphate [cytosol] + Pyruvate [cytosol] | several | - | k141_44_31 or (k141_44_31 and k141_44_35) | -
D-alanyl-D-alanine (DalaDala) transport via ABC system (periplasm) | D-Alanyl-D-alanine [periplasm] + ATP [cytosol] + H2O [cytosol] → ADP [cytosol] + D-Alanyl-D-alanine [cytosol] + H+ [cytosol] + Phosphate [cytosol] | several | - | (k141_125_21 and k141_125_22 and k141_52_37) or (k141_125_22 and k141_48_69 and k141_52_36) or (k141_125_21 and k141_125_22 and k141_52_36 and k141_52_37) or (k141_125_21 and k141_52_35 and k141_52_36 and k141_52_37) or (k141_125_22 and k141_52_36 and k141_52_37 and k141_52_38) or (k141_125_21 and k141_48_71 and k141_52_35 and k141_52_36 and k141_52_37) or (k141_125_22 and k141_52_34 and k141_52_36 and k141_52_37 and k141_52_38) | -
L-alanine transport via ABC system (periplasm) | L-Alanine [periplasm] + ATP [cytosol] + H2O [cytosol] → ADP [cytosol] + L-Alanine [cytosol] + H+ [cytosol] + Phosphate [cytosol] | several | - | k141_125_27 and k141_125_28 and k141_125_29 and k141_125_30 | -
L-alanine transport in via sodium symport (periplasm) | L-Alanine [periplasm] + Sodium [periplasm] → L-Alanine [cytosol] + Sodium [cytosol] | several | - | k141_124_24 or k141_17_4 or k141_48_65 | -
L-arginine transport via ABC system (periplasm) | L-Arginine [periplasm] + ATP [cytosol] + H2O [cytosol] → ADP [cytosol] + L-Arginine [cytosol] + H+ [cytosol] + Phosphate [cytosol] | several | 3.6.3.21 | k141_15_15 or k141_27_94 or k141_6_5 or (k141_15_15 and k141_27_94) or (k141_15_15 and k141_92_11) | -
L-aspartate transport via ABC system (periplasm) | L-Aspartate [periplasm] + ATP [cytosol] + H2O [cytosol] → ADP [cytosol] + L-Aspartate [cytosol] + H+ [cytosol] + Phosphate [cytosol] | several | 3.6.3.21 | k141_117_5 or k141_27_95 or k141_6_5 or (k141_117_5 and k141_27_95) or (k141_27_95 and k141_72_47) | -
L-aspartate uptake via facillitated diffusion | L-Aspartate [periplasm] ⇌ L-Aspartate [cytosol] | several | - | k141_28_7 | -
Bicarbonate transport via ABC system (periplasm) | ATP [cytosol] + H2O [cytosol] + Bicarbonate [periplasm] → ADP [cytosol] + H+ [cytosol] + Bicarbonate [cytosol] + Phosphate [cytosol] | several | - | k141_54_30 | -
Calcium transport via ABC system (periplasm) | ATP [cytosol] + Calcium [periplasm] + H2O [cytosol] → ADP [cytosol] + Calcium [cytosol] + H+ [cytosol] + Phosphate [cytosol] | several | 3.6.3.8 | k141_66_10 or k141_83_27 | -
Lysine/Cadaverine antiporter (periplasm) | 1,5-Diaminopentane [cytosol] + H+ [periplasm] + L-Lysine [periplasm] → 1,5-Diaminopentane [periplasm] + H+ [cytosol] + L-Lysine [cytosol] | several | - | - | -
Cellobiose transport via PEPPyr PTS | Cellobiose [extracellular space] + Phosphoenolpyruvate [cytosol] → 6-Phospho-beta-D-glucosyl-(1,4)-D-glucose [cytosol] + Pyruvate [cytosol] | several | - | k141_44_35 or k141_54_90 or (k141_31_14 and k141_44_35) | -
L-Cysteinylglycine (Cys-Gly) transport via ABC system (periplasm) | ATP [cytosol] + Cys Gly [periplasm] + H2O [cytosol] → ADP [cytosol] + Cys Gly [cytosol] + H+ [cytosol] + Phosphate [cytosol] | several | - | (k141_125_21 and k141_52_35 and k141_52_36 and k141_52_37) or (k141_125_22 and k141_52_36 and k141_52_37 and k141_52_38) or (k141_125_21 and k141_48_71 and k141_52_35 and k141_52_36 and k141_52_37) or (k141_125_22 and k141_52_34 and k141_52_36 and k141_52_37 and k141_52_38) | -
Choline transport via ABC system (periplasm) | ATP [cytosol] + Choline [periplasm] + H2O [cytosol] → ADP [cytosol] + Choline [cytosol] + H+ [cytosol] + Phosphate [cytosol] | several | - | k141_126_53 or k141_73_7 | -
Chitobiose transport via PEP:Pyr PTS (periplasm) | N,N'-diacetylchitobiose [periplasm] + Phosphoenolpyruvate [cytosol] → Diacetylchitobiose-6-phosphate [cytosol] + Pyruvate [cytosol] | several | - | k141_44_35 | -
CO2 transporter via diffusion (periplasm) | CO2 [periplasm] ⇌ CO2 [cytosol] | several | - | none (spontaneous) | -
Copper transport via ABC system (periplasm) | ATP [cytosol] + Copper [periplasm] + H2O [cytosol] → ADP [cytosol] + Copper [cytosol] + H+ [cytosol] + Phosphate [cytosol] | several | 3.6.3.4 | k141_19_7 or k141_74_12 | -
D-alanine transport via ABC peptide transporter | D-Alanine [periplasm] + ATP [cytosol] + H2O [cytosol] → ADP [cytosol] + D-Alanine [cytosol] + H+ [cytosol] + Phosphate [cytosol] | several | - | k141_125_27 and k141_125_28 and k141_125_29 and k141_125_30 | -
D-xylonate reversible tranposrt (periplasm) | D-Xylonate [periplasm] ⇌ D-Xylonate [cytosol] | several | - | - | -
1-deoxy-d-xyluose transport | 1-deoxy-D-xylulose [periplasm] + H+ [periplasm] → 1-deoxy-D-xylulose [cytosol] + H+ [cytosol] | several | - | - | -
Fatty-acid--CoA ligase (pentanoate / valerate transport via vectoral Co-A coupling) | ATP [cytosol] + CoA [cytosol] + H+ [periplasm] + Pentanoate [periplasm] → AMP [cytosol] + H+ [cytosol] + Diphosphate [cytosol] + Pentanoyl-CoA [cytosol] | several | - | - | -
Iron (III) transport via ABC system (GTP) (periplasm) | Iron (Fe3+) [periplasm] + GTP [cytosol] + H2O [cytosol] → Iron (Fe3+) [cytosol] + GDP [cytosol] + H+ [cytosol] + Phosphate [cytosol] | several | - | k141_126_111 | -
Enterochelin transport2 via ABC system periplasm | ATP [cytosol] + Enterochelin [cytosol] + H2O [cytosol] → ADP [cytosol] + Enterochelin [periplasm] + H+ [cytosol] + Phosphate [cytosol] | several | - | k141_66_1 or k141_77_2 | -
Formamide transport | Formamide [cytosol] ⇌ Formamide [periplasm] | several | - | - | -
Fructose transport via PEP:Pyr PTS (f6p generating) (periplasm) | D-Fructose [periplasm] + Phosphoenolpyruvate [cytosol] → D-Fructose 6-phosphate [cytosol] + Pyruvate [cytosol] | several | - | k141_44_35 | -
D-fructose transport via PEP:Pyr PTS (periplasm) | D-Fructose [periplasm] + Phosphoenolpyruvate [cytosol] → D-Fructose 1-phosphate [cytosol] + Pyruvate [cytosol] | several | - | k141_54_88 or (k141_44_35 and k141_54_88) | -
Fumarate transport via diffusion in (periplasm) | Fumarate [periplasm] ⇌ Fumarate [cytosol] | several | - | k141_28_7 | -
Sn-glycerol-3-phosphocholine transport via ABC system (periplasm) | ATP [cytosol] + Sn-Glycero-3-phosphocholine [periplasm] + H2O [cytosol] → ADP [cytosol] + Sn-Glycero-3-phosphocholine [cytosol] + H+ [cytosol] + Phosphate [cytosol] | several | - | (k141_15_31 and k141_27_45 and k141_8_52) or (k141_1_49 and k141_27_45 and k141_8_52) or (k141_27_45 and k141_56_19 and k141_8_52) | -
Sn-glycerol-3-phosphoethanolamine transport via ABC system (periplasm) | ATP [cytosol] + Sn-Glycero-3-phosphoethanolamine [periplasm] + H2O [cytosol] → ADP [cytosol] + Sn-Glycero-3-phosphoethanolamine [cytosol] + H+ [cytosol] + Phosphate [cytosol] | several | - | (k141_15_31 and k141_27_45 and k141_8_52) or (k141_1_49 and k141_27_45 and k141_8_52) or (k141_27_45 and k141_56_19 and k141_8_52) | -
Sn-glycerol-3-phosphoglycerol transport via ABC system (periplasm) | ATP [cytosol] + Glycerophosphoglycerol [periplasm] + H2O [cytosol] → ADP [cytosol] + Glycerophosphoglycerol [cytosol] + H+ [cytosol] + Phosphate [cytosol] | several | - | (k141_15_31 and k141_27_45 and k141_8_52) or (k141_1_49 and k141_27_45 and k141_8_52) or (k141_27_45 and k141_56_19 and k141_8_52) | -
Sn-glycerol-3-phosphoethanolamine transport via ABC system (periplasm) | ATP [cytosol] + Sn-Glycero-3-phospho-1-inositol [periplasm] + H2O [cytosol] → ADP [cytosol] + Sn-Glycero-3-phospho-1-inositol [cytosol] + H+ [cytosol] + Phosphate [cytosol] | several | - | (k141_15_31 and k141_27_45 and k141_8_52) or (k141_1_49 and k141_27_45 and k141_8_52) or (k141_27_45 and k141_56_19 and k141_8_52) | -
Sn-glycerol-3-phosphoserine transport via ABC system (periplasm) | ATP [cytosol] + Glycerophosphoserine [periplasm] + H2O [cytosol] → ADP [cytosol] + Glycerophosphoserine [cytosol] + H+ [cytosol] + Phosphate [cytosol] | several | - | (k141_15_31 and k141_27_45 and k141_8_52) or (k141_1_49 and k141_27_45 and k141_8_52) or (k141_27_45 and k141_56_19 and k141_8_52) | -
D-galacturonate transport via proton symport, reversible (periplasm) | D-Galacturonate [periplasm] + H+ [periplasm] → D-Galacturonate [cytosol] + H+ [cytosol] | several | - | k141_126_58 and k141_126_62 | -
D-galactose transport via ABC system (periplasm) | ATP [cytosol] + D-Galactose [periplasm] + H2O [cytosol] → ADP [cytosol] + D-Galactose [cytosol] + H+ [cytosol] + Phosphate [cytosol] | several | 3.6.3.17 | (k141_27_28 and k141_27_29 and k141_27_30) or (k141_71_11 and k141_71_12 and k141_71_17) or (k141_71_12 and k141_71_17 and k141_73_7) or (k141_27_28 and k141_27_29 and k141_27_30 and k141_27_31) | -
D-gluconate transport via proton symport, reversible (periplasm) | D-Gluconate [periplasm] + H+ [periplasm] → D-Gluconate [cytosol] + H+ [cytosol] | several | - | k141_48_53 | -
D-glucuronate transport via proton symport, reversible (periplasm) | D-Glucuronate [periplasm] + H+ [periplasm] → D-Glucuronate [cytosol] + H+ [cytosol] | several | - | k141_126_58 and k141_126_62 | -
D-glucose transport via ABC system (periplasm) | ATP [cytosol] + D-Glucose [periplasm] + H2O [cytosol] → ADP [cytosol] + D-Glucose [cytosol] + H+ [cytosol] + Phosphate [cytosol] | several | 3.6.3.17 | (k141_126_105 and k141_27_45 and k141_54_48) or (k141_71_11 and k141_71_12 and k141_71_17) or (k141_71_12 and k141_71_17 and k141_73_7) | -
D-glucose transport via PEP:Pyr PTS (periplasm) | D-Glucose [periplasm] + Phosphoenolpyruvate [cytosol] → D-Glucose 6-phosphate [cytosol] + Pyruvate [cytosol] | several | - | k141_44_31 or k141_44_35 or (k141_44_31 and k141_44_35) | -
L-glutamine transport via ABC system (periplasm) | ATP [cytosol] + L-Glutamine [periplasm] + H2O [cytosol] → ADP [cytosol] + L-Glutamine [cytosol] + H+ [cytosol] + Phosphate [cytosol] | several | 3.6.3.21 | (k141_15_14 and k141_15_16) or (k141_15_15 and k141_27_94) or (k141_27_94 and k141_27_95) or (k141_15_16 and k141_27_94 and k141_27_95) | -
L-glutamate transport via ABC system (periplasm) | ATP [cytosol] + L-Glutamate [periplasm] + H2O [cytosol] → ADP [cytosol] + L-Glutamate [cytosol] + H+ [cytosol] + Phosphate [cytosol] | several | 3.6.3.21 | k141_117_5 or k141_27_95 or k141_6_5 or (k141_117_5 and k141_27_95) or (k141_27_95 and k141_72_47) | -
L-glutamate transport via proton symport, reversible (periplasm) | L-Glutamate [periplasm] + H+ [periplasm] → L-Glutamate [cytosol] + H+ [cytosol] | several | - | k141_17_45 | -
Na+/glutamate symport (periplasm) | L-Glutamate [periplasm] + Sodium [periplasm] → L-Glutamate [cytosol] + Sodium [cytosol] | several | - | k141_17_45 or k141_39_11 | -
Sn-Glycerol 2-phosphate transport via ABC system (periplasm) | ATP [cytosol] + Glycerol 2-phosphate [periplasm] + H2O [cytosol] → ADP [cytosol] + Glycerol 2-phosphate [cytosol] + H+ [cytosol] + Phosphate [cytosol] | several | - | (k141_15_31 and k141_27_45 and k141_8_52) or (k141_1_49 and k141_27_45 and k141_8_52) | -
Sn-Glycerol 3-phosphate transport via ABC system (periplasm) | ATP [cytosol] + Glycerol 3-phosphate [periplasm] + H2O [cytosol] → ADP [cytosol] + Glycerol 3-phosphate [cytosol] + H+ [cytosol] + Phosphate [cytosol] | several | 3.6.3.20 | (k141_15_31 and k141_27_45 and k141_8_52) or (k141_1_49 and k141_27_45 and k141_8_52) or (k141_27_45 and k141_56_19 and k141_8_52) | -
Glycerol transport via channel (periplasm) | Glycerol [cytosol] ⇌ Glycerol [periplasm] | several | - | k141_40_62 (can also be spontaneous) | -
Guanine transport in via proton symport (periplasm) | Guanine [periplasm] + H+ [periplasm] → Guanine [cytosol] + H+ [cytosol] | several | - | k141_30_100 | -
Bicarbonate transport (Na/HCO3 cotransport periplasme) | Bicarbonate [periplasm] + Sodium [periplasm] → Bicarbonate [cytosol] + Sodium [cytosol] | several | - | k141_28_7 | -
H2O transport via diffusion (periplasm) | H2O [periplasm] ⇌ H2O [cytosol] | several | - | none (spontaneous) | -
Mercury  Hg2  transport via diffusion  periplasm to cytoplasm | Mercury charged 2 [periplasm] → Mercury charged 2 [cytosol] | several | - | - | -
L-isoleucine transport via ABC system (periplasm) | ATP [cytosol] + H2O [cytosol] + L-Isoleucine [periplasm] → ADP [cytosol] + H+ [cytosol] + L-Isoleucine [cytosol] + Phosphate [cytosol] | several | - | k141_6_5 or (k141_125_26 and k141_125_28 and k141_125_29 and k141_125_30) or (k141_125_27 and k141_125_28 and k141_125_29 and k141_125_30) | -
L-leucine transport via ABC system (periplasm) | ATP [cytosol] + H2O [cytosol] + L-Leucine [periplasm] → ADP [cytosol] + H+ [cytosol] + L-Leucine [cytosol] + Phosphate [cytosol] | several | - | k141_6_5 or (k141_125_26 and k141_125_28 and k141_125_29 and k141_125_30) or (k141_125_27 and k141_125_28 and k141_125_29 and k141_125_30) | -
Maltohexaose transport via ABC system (periplasm) | ATP [cytosol] + H2O [cytosol] + Maltohexaose [periplasm] → ADP [cytosol] + H+ [cytosol] + Maltohexaose [cytosol] + Phosphate [cytosol] | several | - | (k141_100_189 and k141_127_22 and k141_27_45 and k141_56_21) or (k141_100_189 and k141_27_45 and k141_56_21 and k141_98_12) or (k141_124_9 and k141_127_22 and k141_27_45 and k141_56_21) | -
Maltose transport via ABC system (periplasm) | ATP [cytosol] + H2O [cytosol] + Maltose [periplasm] → ADP [cytosol] + H+ [cytosol] + Maltose [cytosol] + Phosphate [cytosol] | several | 3.6.3.19 | (k141_100_189 and k141_127_22 and k141_27_45 and k141_56_21) or (k141_100_189 and k141_27_45 and k141_56_21 and k141_98_12) or (k141_124_9 and k141_127_22 and k141_27_45 and k141_56_21) | -
Maltose transport via PEP:Pyr PTS (periplasm) | Maltose [periplasm] + Phosphoenolpyruvate [cytosol] → Maltose 6'-phosphate [cytosol] + Pyruvate [cytosol] | several | - | k141_44_35 | -
2-O-alpha-mannosyl-D-glycerate transport via PEP:Pyr PTS (periplasm) | 2(alpha-D-Mannosyl)-D-glycerate [periplasm] + Phosphoenolpyruvate [cytosol] → 2(alpha-D-Mannosyl-6-phosphate)-D-glycerate [cytosol] + Pyruvate [cytosol] | several | - | k141_44_35 and k141_54_88 | -
Methanol reversible transport via diffusion (periplasm) | Methanol [periplasm] ⇌ Methanol [cytosol] | several | - | none (spontaneous) | -
D-methionine transport via ABC system (periplasm) | ATP [cytosol] + H2O [cytosol] + D-Methionine [periplasm] → ADP [cytosol] + H+ [cytosol] + D-Methionine [cytosol] + Phosphate [cytosol] | several | - | (k141_39_20 and k141_39_21) or (k141_39_20 and k141_39_21 and k141_39_22) | -
1-O-methyl-Beta-D-glucuronate transport via proton symport (periplasm) | H+ [periplasm] + 1-O-methyl-Beta-D-glucuronate [periplasm] → H+ [cytosol] + 1-O-methyl-Beta-D-glucuronate [cytosol] | several | - | - | -
L-methionine transport via ABC system (periplasm) | ATP [cytosol] + H2O [cytosol] + L-Methionine [periplasm] → ADP [cytosol] + H+ [cytosol] + L-Methionine [cytosol] + Phosphate [cytosol] | several | - | k141_6_5 or (k141_39_20 and k141_39_21) or (k141_39_20 and k141_39_21 and k141_39_22) | -
Magnesium transport in via proton symport (periplasm) | H+ [periplasm] + Magnesium [periplasm] → H+ [cytosol] + Magnesium [cytosol] | several | - | k141_83_88 | -
Manganese transport in via permease (no H+) | Manganese [cytosol] → Manganese [periplasm] | several | - | k141_40_54 | -
Nitrogen exchange, diffusion (periplasm) | Nitrogen [periplasm] ⇌ Nitrogen [cytosol] | several | - | - | -
Ornithine transport via ABC system (periplasm) | ATP [cytosol] + H2O [cytosol] + Ornithine [periplasm] → ADP [cytosol] + H+ [cytosol] + Ornithine [cytosol] + Phosphate [cytosol] | several | 3.6.3.21 | k141_27_94 or (k141_15_15 and k141_27_94) | -
Phosphatidate transport via ABC system (n-C12:0, periplasm) | ATP [cytosol] + H2O [cytosol] + 1,2-didodecanoyl-sn-glycerol 3-phosphate [cytosol] → ADP [cytosol] + H+ [cytosol] + 1,2-didodecanoyl-sn-glycerol 3-phosphate [periplasm] + Phosphate [cytosol] | several | - | k141_100_101 or k141_66_1 | -
Phosphatidate transport via ABC system (n-C14:0, periplasm) | ATP [cytosol] + H2O [cytosol] + 1,2-ditetradecanoyl-sn-glycerol 3-phosphate [cytosol] → ADP [cytosol] + H+ [cytosol] + 1,2-ditetradecanoyl-sn-glycerol 3-phosphate [periplasm] + Phosphate [cytosol] | several | - | k141_100_101 or k141_66_1 | -
Phosphatidate transport via ABC system (n-C14:1, periplasm) | ATP [cytosol] + H2O [cytosol] + 1,2-ditetradec-7-enoyl-sn-glycerol 3-phosphate [cytosol] → ADP [cytosol] + H+ [cytosol] + 1,2-ditetradec-7-enoyl-sn-glycerol 3-phosphate [periplasm] + Phosphate [cytosol] | several | - | k141_100_101 or k141_66_1 | -
Phosphatidate transport via ABC system (n-C16:0, periplasm) | ATP [cytosol] + H2O [cytosol] + 1,2-dihexadecanoyl-sn-glycerol 3-phosphate [cytosol] → ADP [cytosol] + H+ [cytosol] + 1,2-dihexadecanoyl-sn-glycerol 3-phosphate [periplasm] + Phosphate [cytosol] | several | - | k141_100_101 or k141_66_1 | -
Phosphatidate transport via ABC system (n-C16:1, periplasm) | ATP [cytosol] + H2O [cytosol] + 1,2-dihexadec-9-enoyl-sn-glycerol 3-phosphate [cytosol] → ADP [cytosol] + H+ [cytosol] + 1,2-dihexadec-9-enoyl-sn-glycerol 3-phosphate [periplasm] + Phosphate [cytosol] | several | - | k141_100_101 or k141_66_1 | -
Phosphatidate transport via ABC system (n-C18:0, periplasm) | ATP [cytosol] + H2O [cytosol] + 1,2-dioctadecanoyl-sn-glycerol 3-phosphate [cytosol] → ADP [cytosol] + H+ [cytosol] + 1,2-dioctadecanoyl-sn-glycerol 3-phosphate [periplasm] + Phosphate [cytosol] | several | - | k141_100_101 or k141_66_1 | -
Phosphatidate transport via ABC system (n-C18:1, periplasm) | ATP [cytosol] + H2O [cytosol] + 1,2-dioctadec-11-enoyl-sn-glycerol 3-phosphate [cytosol] → ADP [cytosol] + H+ [cytosol] + 1,2-dioctadec-11-enoyl-sn-glycerol 3-phosphate [periplasm] + Phosphate [cytosol] | several | - | k141_100_101 or k141_66_1 | -
Phosphatidylethanolamine transport via ABC system (n-C12:0, periplasm) | ATP [cytosol] + H2O [cytosol] + Phosphatidylethanolamine (didodecanoyl, n-C12:0) [cytosol] → ADP [cytosol] + H+ [cytosol] + Phosphatidylethanolamine (didodecanoyl, n-C12:0) [periplasm] + Phosphate [cytosol] | several | - | k141_100_101 or k141_66_1 | -
Phosphatidylethanolamine transport via ABC system (n-C14:1, periplasm) | ATP [cytosol] + H2O [cytosol] + Phosphatidylethanolamine (ditetradec-7-enoyl, n-C14:1) [cytosol] → ADP [cytosol] + H+ [cytosol] + Phosphatidylethanolamine (ditetradec-7-enoyl, n-C14:1) [periplasm] + Phosphate [cytosol] | several | - | k141_100_101 or k141_66_1 | -
Phosphatidylglycerol transport via ABC system (n-C12:0, periplasm) | ATP [cytosol] + H2O [cytosol] + Phosphatidylglycerol (didodecanoyl, n-C12:0) [cytosol] → ADP [cytosol] + H+ [cytosol] + Phosphatidylglycerol (didodecanoyl, n-C12:0) [periplasm] + Phosphate [cytosol] | several | - | k141_100_101 or k141_66_1 | -
Phosphatidylglycerol transport via ABC system (n-C14:0, periplasm) | ATP [cytosol] + H2O [cytosol] + Phosphatidylglycerol (ditetradecanoyl, n-C14:0) [cytosol] → ADP [cytosol] + H+ [cytosol] + Phosphatidylglycerol (ditetradecanoyl, n-C14:0) [periplasm] + Phosphate [cytosol] | several | - | k141_100_101 or k141_66_1 | -
Phosphatidylglycerol transport via ABC system (n-C14:1, periplasm) | ATP [cytosol] + H2O [cytosol] + Phosphatidylglycerol (ditetradec-7-enoyl, n-C14:1) [cytosol] → ADP [cytosol] + H+ [cytosol] + Phosphatidylglycerol (ditetradec-7-enoyl, n-C14:1) [periplasm] + Phosphate [cytosol] | several | - | k141_100_101 or k141_66_1 | -
Phosphatidylglycerol transport via ABC system (n-C16:0, periplasm) | ATP [cytosol] + H2O [cytosol] + Phosphatidylglycerol (dihexadecanoyl, n-C16:0) [cytosol] → ADP [cytosol] + H+ [cytosol] + Phosphatidylglycerol (dihexadecanoyl, n-C16:0) [periplasm] + Phosphate [cytosol] | several | - | k141_100_101 or k141_66_1 | -
Phosphatidylglycerol transport via ABC system (n-C16:1, periplasm) | ATP [cytosol] + H2O [cytosol] + Phosphatidylglycerol (dihexadec-9-enoyl, n-C16:1) [cytosol] → ADP [cytosol] + H+ [cytosol] + Phosphatidylglycerol (dihexadec-9-enoyl, n-C16:1) [periplasm] + Phosphate [cytosol] | several | - | k141_100_101 or k141_66_1 | -
Phosphatidylglycerol transport via ABC system (n-C18:0, periplasm) | ATP [cytosol] + H2O [cytosol] + Phosphatidylglycerol (dioctadecanoyl, n-C18:0) [cytosol] → ADP [cytosol] + H+ [cytosol] + Phosphatidylglycerol (dioctadecanoyl, n-C18:0) [periplasm] + Phosphate [cytosol] | several | - | k141_100_101 or k141_66_1 | -
Phosphatidylglycerol transport via ABC system (n-C18:1, periplasm) | ATP [cytosol] + H2O [cytosol] + Phosphatidylglycerol (dioctadec-11-enoyl, n-C18:1) [cytosol] → ADP [cytosol] + H+ [cytosol] + Phosphatidylglycerol (dioctadec-11-enoyl, n-C18:1) [periplasm] + Phosphate [cytosol] | several | - | k141_100_101 or k141_66_1 | -
Phosphatidylglycerophosphate transport via ABC system (n-C12:0, periplasm) | ATP [cytosol] + H2O [cytosol] + Phosphatidylglycerophosphate (didodecanoyl, n-C12:0) [cytosol] → ADP [cytosol] + H+ [cytosol] + Phosphatidylglycerophosphate (didodecanoyl, n-C12:0) [periplasm] + Phosphate [cytosol] | several | - | k141_100_101 or k141_66_1 | -
Phosphatidylglycerophosphate transport via ABC system (n-C14:0, periplasm) | ATP [cytosol] + H2O [cytosol] + Phosphatidylglycerophosphate (ditetradecanoyl, n-C14:0) [cytosol] → ADP [cytosol] + H+ [cytosol] + Phosphatidylglycerophosphate (ditetradecanoyl, n-C14:0) [periplasm] + Phosphate [cytosol] | several | - | k141_100_101 or k141_66_1 | -
Phosphatidylglycerophosphate transport via ABC system (n-C14:1, periplasm) | ATP [cytosol] + H2O [cytosol] + Phosphatidylglycerophosphate (ditetradec-7-enoyl, n-C14:1) [cytosol] → ADP [cytosol] + H+ [cytosol] + Phosphatidylglycerophosphate (ditetradec-7-enoyl, n-C14:1) [periplasm] + Phosphate [cytosol] | several | - | k141_100_101 or k141_66_1 | -
Phosphatidylglycerophosphate transport via ABC system (n-C16:0, periplasm) | ATP [cytosol] + H2O [cytosol] + Phosphatidylglycerophosphate (dihexadecanoyl, n-C16:0) [cytosol] → ADP [cytosol] + H+ [cytosol] + Phosphatidylglycerophosphate (dihexadecanoyl, n-C16:0) [periplasm] + Phosphate [cytosol] | several | - | k141_100_101 or k141_66_1 | -
Phosphatidylglycerophosphate transport via ABC system (n-C16:1, periplasm) | ATP [cytosol] + H2O [cytosol] + Phosphatidylglycerophosphate (dihexadec-9-enoyl, n-C16:1) [cytosol] → ADP [cytosol] + H+ [cytosol] + Phosphatidylglycerophosphate (dihexadec-9-enoyl, n-C16:1) [periplasm] + Phosphate [cytosol] | several | - | k141_100_101 or k141_66_1 | -
Phosphatidylglycerophosphate transport via ABC system (n-C18:0, periplasm) | ATP [cytosol] + H2O [cytosol] + Phosphatidylglycerophosphate (dioctadecanoyl, n-C18:0) [cytosol] → ADP [cytosol] + H+ [cytosol] + Phosphatidylglycerophosphate (dioctadecanoyl, n-C18:0) [periplasm] + Phosphate [cytosol] | several | - | k141_100_101 or k141_66_1 | -
Phosphatidylglycerophosphate transport via ABC system (n-C18:1, periplasm) | ATP [cytosol] + H2O [cytosol] + Phosphatidylglycerophosphate (dioctadec-11-enoyl, n-C18:1) [cytosol] → ADP [cytosol] + H+ [cytosol] + Phosphatidylglycerophosphate (dioctadec-11-enoyl, n-C18:1) [periplasm] + Phosphate [cytosol] | several | - | k141_100_101 or k141_66_1 | -
Phosphate transport in via three Na+ symporter (periplasm) | 3 Sodium [periplasm] + Phosphate [periplasm] → 3 Sodium [cytosol] + Phosphate [cytosol] | several | - | k141_40_47 or k141_57_2 | -
Na+/Propionate symporter (periplasm) | Sodium [periplasm] + Propionate (n-C3:0) [periplasm] → Sodium [cytosol] + Propionate (n-C3:0) [cytosol] | several | - | k141_57_119 | -
L-Prolinylglycine (Pro-Gly) transport via ABC system (periplasm) | ATP [cytosol] + H2O [cytosol] + L-Prolinylglycine [periplasm] → ADP [cytosol] + H+ [cytosol] + Phosphate [cytosol] + L-Prolinylglycine [cytosol] | several | - | (k141_125_21 and k141_52_35 and k141_52_36 and k141_52_37) or (k141_125_22 and k141_52_36 and k141_52_37 and k141_52_38) or (k141_125_21 and k141_48_71 and k141_52_35 and k141_52_36 and k141_52_37) or (k141_125_22 and k141_52_34 and k141_52_36 and k141_52_37 and k141_52_38) | -
L-proline transport via ABC system (periplasm) | ATP [cytosol] + H2O [cytosol] + L-Proline [periplasm] → ADP [cytosol] + H+ [cytosol] + Phosphate [cytosol] + L-Proline [cytosol] | several | - | k141_41_31 or k141_54_98 or k141_6_5 or k141_73_7 or (k141_125_27 and k141_125_28 and k141_125_29 and k141_125_30) | -
Na+/Proline-L symporter (periplasm) | Sodium [periplasm] + L-Proline [periplasm] → Sodium [cytosol] + L-Proline [cytosol] | several | - | k141_57_119 | -
Putrescine transport via ABC system (periplasm) | ATP [cytosol] + H2O [cytosol] + Putrescine [periplasm] → ADP [cytosol] + H+ [cytosol] + Phosphate [cytosol] + Putrescine [cytosol] | several | 3.6.3.31 | k141_100_128 or k141_27_45 or k141_48_102 or (k141_100_126 and k141_100_128) or (k141_100_126 and k141_100_127 and k141_100_128) or (k141_100_126 and k141_100_127 and k141_28_49) or (k141_100_126 and k141_100_127 and k141_83_36) | -
R 3 Hydroxy acid transport diffusion C121d6   periplasm | 3 Hydroxydodecanoic 6 en acid [periplasm] ⇌ 3 Hydroxydodecanoic 6 en acid [cytosol] | several | - | - | -
D-ribose transport via ABC system (periplasm) | ATP [cytosol] + H2O [cytosol] + D-Ribose [periplasm] → ADP [cytosol] + H+ [cytosol] + Phosphate [cytosol] + D-Ribose [cytosol] | several | 3.6.3.17 | k141_27_31 or (k141_27_30 and k141_30_56) or (k141_27_31 and k141_71_12) or (k141_27_28 and k141_27_29 and k141_27_30) or (k141_27_28 and k141_27_30 and k141_27_31) or (k141_71_10 and k141_71_11 and k141_71_12) or (k141_27_28 and k141_27_29 and k141_27_30 and k141_27_31) | -
Salmochelin S4 transport via ABC system periplasm | ATP [cytosol] + H2O [cytosol] + Salmochelin-S4 [cytosol] → ADP [cytosol] + H+ [cytosol] + Phosphate [cytosol] + Salmochelin-S4 [periplasm] | several | - | k141_66_1 or k141_77_2 | -
Sulfite transport via ABC system (periplasm) | ATP [cytosol] + H2O [cytosol] + Sulfite [periplasm] → ADP [cytosol] + H+ [cytosol] + Phosphate [cytosol] + Sulfite [cytosol] | several | - | k141_83_36 and k141_83_37 and k141_83_38 and k141_83_39 | -
Succinate transport via diffusion in (periplasm) | Succinate [periplasm] ⇌ Succinate [cytosol] | several | - | k141_28_7 | -
Sucrose transport via PEP:Pyr  (periplasm) | Phosphoenolpyruvate [cytosol] + Sucrose [periplasm] → Pyruvate [cytosol] + Sucrose 6-phosphate [cytosol] | several | - | k141_44_35 | -
D Tartrate facilitated transport periplasm | D-tartrate [periplasm] ⇌ D-tartrate [cytosol] | several | - | k141_68_11 | -
L-threonine transport via ABC system (periplasm) | ATP [cytosol] + H2O [cytosol] + L-Threonine [periplasm] → ADP [cytosol] + H+ [cytosol] + Phosphate [cytosol] + L-Threonine [cytosol] | several | - | k141_125_27 and k141_125_28 and k141_125_29 and k141_125_30 | -
Uracil transport in via proton symport (periplasm) | H+ [periplasm] + Uracil [periplasm] → H+ [cytosol] + Uracil [cytosol] | several | - | k141_17_57 or k141_30_100 | -
Urea transport via facilitate diffusion (periplasm) | Urea [periplasm] ⇌ Urea [cytosol] | several | - | k141_40_62 | -
L-valine transport via ABC system (periplasm) | ATP [cytosol] + H2O [cytosol] + L-Valine [periplasm] → ADP [cytosol] + H+ [cytosol] + Phosphate [cytosol] + L-Valine [cytosol] | several | - | k141_6_5 or (k141_125_26 and k141_125_28 and k141_125_29 and k141_125_30) or (k141_125_27 and k141_125_28 and k141_125_29 and k141_125_30) | -
Xanthine transport in via proton symport (periplasm) | H+ [periplasm] + Xanthine [periplasm] → H+ [cytosol] + Xanthine [cytosol] | several | - | k141_17_57 or k141_30_100 | -
Xanthine reversible transport (periplasm) | Xanthine [periplasm] ⇌ Xanthine [cytosol] | several | - | - | -
D-xylose transport via ABC system (periplasm) | ATP [cytosol] + H2O [cytosol] + D-Xylose [periplasm] → ADP [cytosol] + H+ [cytosol] + Phosphate [cytosol] + D-Xylose [cytosol] | several | - | k141_71_11 and k141_71_12 | -
D-xylose transport in via proton symport (periplasm) | H+ [periplasm] + D-Xylose [periplasm] → H+ [cytosol] + D-Xylose [cytosol] | several | - | k141_1_31 | -
Autoinducer-2 ABC transporter | ATP [cytosol] + H2O [cytosol] + (2R,4S)-2-methyl-2,3,3,4-tetrahydroxytetrahydrofuran [periplasm] → ADP [cytosol] + H+ [cytosol] + (2R,4S)-2-methyl-2,3,3,4-tetrahydroxytetrahydrofuran [cytosol] + Phosphate [cytosol] | several | - | k141_30_57 and k141_57_103 | -
Quorum signal AI-2 exporter | (2R,4S)-2-methyl-2,3,3,4-tetrahydroxytetrahydrofuran [cytosol] → (2R,4S)-2-methyl-2,3,3,4-tetrahydroxytetrahydrofuran [periplasm] | several | - | - | -
L-arabinose transport via ABC system (periplasm) | L-Arabinose [periplasm] + ATP [cytosol] + H2O [cytosol] → ADP [cytosol] + L-Arabinose [cytosol] + H+ [cytosol] + Phosphate [cytosol] | several | 3.6.3.17 | k141_71_11 and k141_71_12 | -
L-arabinose transport via proton antiport (periplasm) | L-Arabinose [cytosol] + H+ [periplasm] → L-Arabinose [periplasm] + H+ [cytosol] | several | - | - | -
Cadmium (Cd+2) transport out via proton antiport (periplasm) | Cadmium [cytosol] + H+ [periplasm] + Potassium [periplasm] → Cadmium [periplasm] + H+ [cytosol] + Potassium [cytosol] | several | - | k141_30_26 | -
Ammonium transport out via K+ antiport (periplasm) | Potassium [cytosol] + Ammonium [periplasm] → Potassium [periplasm] + Ammonium [cytosol] | several | - | k141_31_19 | -
Cobalt transport out via proton antiporter (periplasm) | Co2+ [cytosol] + H+ [periplasm] + Potassium [periplasm] → Co2+ [periplasm] + H+ [cytosol] + Potassium [cytosol] | several | - | k141_30_26 | -
Iron(II) transport out via antiport (periplasm) | Fe2+ [cytosol] + H+ [periplasm] + Potassium [periplasm] → Fe2+ [periplasm] + H+ [cytosol] + Potassium [cytosol] | several | - | k141_30_26 | -
Iron (II) transport via ABC system (GTP) (periplasm) | Fe2+ [periplasm] + GTP [cytosol] + H2O [cytosol] → Fe2+ [cytosol] + GDP [cytosol] + H+ [cytosol] + Phosphate [cytosol] | several | - | k141_126_111 | -
Nickel transport out via antiport (periplasm) | H+ [periplasm] + Potassium [periplasm] + Nickel [cytosol] → H+ [cytosol] + Potassium [cytosol] + Nickel [periplasm] | several | - | k141_30_26 | -
Zinc transport out via antiport (periplasm) | H+ [periplasm] + Potassium [periplasm] + Zinc [cytosol] → H+ [cytosol] + Potassium [cytosol] + Zinc [periplasm] | several | - | k141_30_26 | -
Chromate transport via ABC system (periplasm) | ATP [cytosol] + Chromate [periplasm] + H2O [cytosol] → ADP [cytosol] + Chromate [cytosol] + H+ [cytosol] + Phosphate [cytosol] | several | - | k141_83_36 and k141_83_37 and k141_83_38 and k141_83_39 | -
Chromate transport out via proton antiport (cytoplasm to periplasm) | Chromate [cytosol] + H+ [periplasm] → Chromate [periplasm] + H+ [cytosol] | several | - | - | -
L-cysteine export via ABC system (cytoplasm to periplasm) | ATP [cytosol] + L-Cysteine [cytosol] + H2O [cytosol] → ADP [cytosol] + L-Cysteine [periplasm] + H+ [cytosol] + Phosphate [cytosol] | several | 3.6.3.21 | k141_124_27 or k141_30_73 or (k141_30_8 and k141_57_55) | -
L-cysteine uptake via ABC system (periplasm) | ATP [cytosol] + L-Cysteine [periplasm] + H2O [cytosol] → ADP [cytosol] + L-Cysteine [cytosol] + H+ [cytosol] + Phosphate [cytosol] | several | 3.6.3.21 | k141_15_14 and k141_15_15 and k141_15_16 | -
Glycine transport in via sodium symport (periplasm) | Glycine [periplasm] + Sodium [periplasm] → Glycine [cytosol] + Sodium [cytosol] | several | - | k141_17_4 or k141_48_65 | -
Glycine transport via facillitated diffusion | Glycine [cytosol] ⇌ Glycine [periplasm] | several | - | k141_40_62 | -
Glutathione export via ABC system (cytoplasm to periplasm) | ATP [cytosol] + Reduced glutathione [cytosol] + H2O [cytosol] → ADP [cytosol] + Reduced glutathione [periplasm] + H+ [cytosol] + Phosphate [cytosol] | several | - | k141_124_27 or k141_30_73 or k141_30_8 or (k141_30_8 and k141_57_55) | -
Reduced glutathione via ABC system (periplasm) | ATP [cytosol] + Reduced glutathione [periplasm] + H2O [cytosol] → ADP [cytosol] + Reduced glutathione [cytosol] + H+ [cytosol] + Phosphate [cytosol] | several | - | (k141_125_21 and k141_48_67 and k141_52_37) or (k141_125_19 and k141_125_21 and k141_48_67 and k141_52_37) or (k141_125_21 and k141_48_67 and k141_48_71 and k141_52_37) | -
Melibiose transport in via symport (periplasm) | H+ [periplasm] + Melibiose [periplasm] → H+ [cytosol] + Melibiose [cytosol] | several | - | k141_1_31 or k141_48_114 | -
Melibiose transport in via antiport (periplasm) | H+ [periplasm] + Melibiose [cytosol] → H+ [cytosol] + Melibiose [periplasm] | several | - | - | -

Subsystem: Transport, Inner Membrane